Cecum.out.p_ctg.gfa.seq.fa.len.circular.fa.085 (ParkinsonLab/ChickenGIT_modeling): 4-aminobutanoate degradation III
Organism: an organism or community that the file does not name
4 reactions and 1 gene.

- H2O + NAD + 4-Oxobutanoate => 2 H+ + NADH + Succinate in the cytosol. Succinate-semialdehyde:NAD+ oxidoreductase (EC 1.2.1.24), encoded by Cecum_out_p_ctg_gfa_seq_fa_len_circular__917470_916046. KEGG R00713; MetaNetX MNXR104540.
- H2O + NADP + 4-Oxobutanoate => 2 H+ + NADPH + Succinate in the cytosol. Succinate-semialdehyde:NADP+ oxidoreductase (EC 1.2.1.79), encoded by Cecum_out_p_ctg_gfa_seq_fa_len_circular__917470_916046. KEGG R00714; MetaNetX MNXR104541.
- H+ + NADPH + 4-Oxobutanoate => NADP + 4-Hydroxybutanoate in the cytosol. 4-hydroxybutanoate:NADP+ oxidoreductase (EC 1.2.1.16), encoded by Cecum_out_p_ctg_gfa_seq_fa_len_circular__917470_916046.
- H+ + NADH + 4-Oxobutanoate <=> NAD + 4-Hydroxybutanoate in the cytosol. 4-Hydroxybutanoate:NAD+ oxidoreductase (EC 1.2.1.16), encoded by Cecum_out_p_ctg_gfa_seq_fa_len_circular__917470_916046.